AGORA2 Salmonella enterica subsp enterica serovar Enteritidis str 596866 70: genome-scale metabolic model of Salmonella enterica subsp enterica serovar Enteritidis str 596866 70 (version 2.01)
AGORA2 reconstructs the metabolism of human-associated microbes: drafts from KBase/ModelSEED refined with the DEMETER pipeline (Heinken et al. 2023, PMID 36658342).

The model has 1878 reactions, 1535 metabolites and 947 genes. Metabolites by compartment: cytosol 1161, extracellular space 187, periplasm 187.

Subsystems (reactions, genes):
- Transport, periplasmatic: 404, 0
- Exchange/demand reaction: 205, 102
- Glycerophospholipid metabolism: 189, 26
- Fatty acid synthesis: 127, 8
- Nucleotide interconversion: 75, 42
- Vitamin B12 metabolism: 36, 28
- Glycolysis/gluconeogenesis: 35, 37
- Cell wall biosynthesis: 35, 23
- Arginine and proline metabolism: 33, 32
- Valine, leucine, and isoleucine metabolism: 31, 33
- Reactions with no subsystem: 31, 17
- Lipopolysaccharide biosynthesis: 30, 24
- Pentose phosphate pathway: 28, 30
- Ubiquinone and other terpenoid-quinone biosynthesis: 24, 18
- Pyruvate metabolism: 23, 32
- Folate metabolism: 23, 18
- Pyrimidine synthesis: 23, 17
- Citric acid cycle: 22, 34
- Methionine and cysteine metabolism: 20, 23
- Starch and sucrose metabolism: 20, 13
- Fructose and mannose metabolism: 19, 20
- Peptide metabolism: 18, 7
- Glycine, serine, alanine, and threonine metabolism: 18, 24
- NAD metabolism: 18, 17
- Biotin metabolism: 17, 9
- Histidine metabolism: 17, 15
- Pentose and glucuronate interconversions: 16, 19
- Aminosugar metabolism: 16, 16
- Lysine metabolism: 15, 12
- Terpenoid backbone biosynthesis: 15, 9
- Tyrosine metabolism: 14, 17
- Vitamin B6 metabolism: 13, 13
- Purine catabolism: 13, 12
- Purine synthesis: 13, 12
- Thiamine metabolism: 13, 14
- Vitamin B2 metabolism: 13, 13
- CoA synthesis: 12, 11
- Pyrimidine catabolism: 12, 8
- Propanoate metabolism: 11, 17
- Drug metabolism: 11, 2
- Phenylalanine metabolism: 11, 21
- Glyoxylate and dicarboxylate metabolism: 11, 20
- Butanoate metabolism: 10, 10
- Fatty acid oxidation: 10, 7
- Alanine and aspartate metabolism: 10, 17
- Glutamate metabolism: 9, 13
- Tryptophan metabolism: 9, 12
- Heme synthesis: 9, 8
- Galactose metabolism: 9, 10
- Glutathione metabolism: 8, 12
- Urea cycle: 7, 10
- Ascorbate and aldarate metabolism: 6, 4
- Sulfur metabolism: 6, 8
- Unassigned: 6, 12
- Others: 5, 6
- Beta-alanine metabolism: 4, 3
- Nucleotide salvage pathway: 4, 4
- Cholesterol metabolism: 4, 3
- Tetrahydrobiopterin metabolism: 3, 2
- Plant polysaccharide degradation: 3, 1
- Inositol phosphate metabolism: 3, 1
- Nitrogen metabolism: 3, 2
- ROS detoxification: 3, 7
- Biosynthesis of siderophore group nonribosomal peptides: 2, 2
- Nucleotide sugar metabolism: 2, 5
- tRNA Charging: 2, 2
- Carbon fixation pathways in prokaryotes: 1, 2
- Phosphonate and phosphinate metabolism: 1, 1
- Aminobenzoate degradation: 1, 2
- Transport, extracellular: 1, 0
- Miscellaneous: 1, 2
- Squalene and cholesterol synthesis: 1, 1
- Aminophosphonate metabolism: 1, 1
- Oxidative phosphorylation: 1, 1
- Lipoate metabolism: 1, 2
- Selenoamino acid metabolism: 1, 1
- Naphthalene degradation: 1, 1